One subsystem of Citrobacter_youngae_Metacyc (JunGeng/Microbiota-D3), a genome-scale metabolic model of Citrobacter youngae: 3 reactions and 4 genes.

1. arginine decarboxylase;arginine decarboxylase, degradative;pyruvoyl-dependent arginine decarboxylase;arginine decarboxylase, biosynthetic, EC 4.1.1.19
   L-arginine + H+ <=> agmatine + CO2  (system)
   Genes: speA [WP_071887384.1] or adiA [WP_101742870.1]

2. agmatinase, EC 3.5.3.11
   agmatine + H2O => putrescine + urea  (system)
   Genes: speB [WP_003027056.1]

3. ornithine decarboxylase, EC 4.1.1.17
   L-ornithine + H+ => CO2 + putrescine  (system)
   Genes: WP_124020914.1

Genes: speA, adiA, speB, WP_124020914.1

Subsystem: putrescine biosynthesis IV